One subsystem of Pseudomonas putida KT2440 SEED model (ModelSEED/ProjectNotebooks), a genome-scale metabolic model of Pseudomonas putida KT2440: 13 reactions and 15 genes.

reaction | equation | compartment | EC | gene rule | PMID
(R)-3-Hydroxytetradecanoly-[acyl-carrier-protein]:UDP-N-acetyl- | UDP-N-acetylglucosamine + HMA -> UDP-3-O-(beta-hydroxymyristoyl)-N-acetylglucosamine + ACP | cytosol | 2.3.1.129 | peg.1590 | -
UDP-3-O-acetylglucosamine deacetylase | H2O + UDP-3-O-(beta-hydroxymyristoyl)-N-acetylglucosamine <-> Acetate + UDP-3-O-(beta-hydroxymyristoyl)-D-glucosamine | cytosol | 3.5.1.- | peg.1332 | -
UDP-3-O-(3-hydroxymyristoyl)glucosamine acyltransferase | UDP-3-O-(beta-hydroxymyristoyl)-D-glucosamine + HMA -> H+ + UDP-2,3-bis(3-hydroxytetradecanoyl)glucosamine + ACP | cytosol | 2.3.1.- | peg.1588 | -
UDP-2,3-bis(3-hydroxytetradecanoyl)-beta-D-glucosamine:2,3-bis-(3- | UDP-2,3-bis(3-hydroxytetradecanoyl)glucosamine + Lipid X <-> UDP + Lipid A disaccharide | cytosol | 2.4.1.182 | peg.1591 | -
ATP:2,3,2',3'-tetrakis(3-hydroxytetradecanoyl)-D-glucosaminyl-beta- | ATP + Lipid A disaccharide <-> ADP + Lipid IV(A) | cytosol | 2.7.1.130 | peg.1885 | -
3-deoxy-D-manno-octulosonic acid transferase | CMP-KDO + Lipid IV(A) <-> CMP + KDO-lipid IV(A) | cytosol | 2.-.-.- | peg.4861 | -
3-deoxy-D-manno-octulosonic acid transferase | CMP-KDO + KDO-lipid IV(A) <-> CMP + kdo2-lipid iva | cytosol | 2.-.-.- | peg.4861 | -
Endotoxin Synthesis (lauroyl transferase) | kdo2-lipid iva + Dodecanoyl-ACP -> Lauroyl-KDO2-lipid IV(A) + ACP | cytosol | 2.3.1.- | (peg.1721) or (peg.63) | -
UDP-2,3-bis(3-hydroxytetradecanoyl)glucosamine diphosphatase | H2O + UDP-2,3-bis(3-hydroxytetradecanoyl)glucosamine -> UMP + Lipid X | cytosol | 3.6.1.- | peg.2876 | -
2-Dehydro-3-deoxy-D-octonate-8-phosphate | H2O + Phosphoenolpyruvate + D-Arabinose5-phosphate -> Phosphate + H+ + 3-Deoxy-D-manno-octulosonate8-phosphate | cytosol | 2.5.1.55 | (peg.1598) or (peg.1792) | -
3-Deoxy-D-manno-octulosonate-8-phosphate 8-phosphohydrolase | H2O + 3-Deoxy-D-manno-octulosonate8-phosphate -> Phosphate + H+ + KDO | cytosol | 3.1.3.45 | peg.947 | -
CTP:3-deoxy-D-manno-octulosonate cytidylyltransferase | CTP + KDO -> PPi + CMP-KDO | cytosol | 2.7.7.38 | peg.1887 | -
D-Arabinose-5-phosphate ketol-isomerase | D-Arabinose5-phosphate <-> D-Ribulose5-phosphate | cytosol | 5.3.1.13 | (peg.1791) or (peg.948) | -

Genes: peg.1590, peg.1598, peg.1792, peg.4861, peg.947, peg.1332, peg.1591, peg.2876, peg.1721, peg.63, peg.1885, peg.1887, peg.1791, peg.948, peg.1588

Subsystem: KDO2-Lipid A biosynthesis